A KEGG organism pathway
Organism: Agrococcus sp. Marseille-Q4369 (Prokaryotes > Bacteria > Actinomycetota > Agrococcus)
Projected from a reference pathway through KEGG orthologs, so not all of it need apply to this organism.

Reactions
  5-Fluoromuconolactone => 2-Maleylacetate. 5-Fluoromuconolactone + H2O <=> 2-Maleylacetate + Hydrofluoric acid (R08120, EC 3.1.1.45). Catalysed by carboxymethylenebutenolidase: JSQ78_09860.
  4-Fluoromuconolactone => 2-Maleylacetate. 4-Fluoromuconolactone + H2O <=> 2-Maleylacetate + Hydrofluoric acid (R08121, EC 3.1.1.45). Catalysed by carboxymethylenebutenolidase: JSQ78_09860.

Name of this pathway: Fluorobenzoate degradation - Agrococcus sp. Marseille-Q4369
KEGG pathway agro00364
Class: Metabolism > Xenobiotics biodegradation and metabolism
